Exchange and demand reactions in Gardnerella vaginalis
Subsystem of 2702.423 (emmamglass/bacterialvaginosis_interactions), a genome-scale metabolic model of Gardnerella vaginalis. It holds 110 reactions.

Boundary reactions, extracellular, both ways: fe3; L-ala-L-his; FADH2; Selenite; Sphinganine 1-phosphate; Supraene; UDP-N-acetylglucosamine; Citrate; Farnesyldiphosphate; L-met-L-ala; 3-Methyl-2-oxobutanoate; K+; L-Malate; Tetradecenoyl-CoA; dAMP; 3MOP; Oxaloacetate; tetracosanoate; Mg; Quinolinate; Mn2+; Ala-Ala; Acetyl-ACP; Celloheptaose; Catechol; 5-Methyltetrahydrofolate; Tetrathionate; L-alanine-D-glutamate-meso-2,6-diaminoheptanedioate-D-alanine; Malonyl-CoA; Selenocysteine; L-Prolinylglycine; fructoselysine; Cl-; TPP; Na+; Ca2+; Dethiobiotin; Farnesylfarnesylgeraniol; L-ala-L-gln; hexadecanoyl-acp; L-ala-L-leu; Co3+; H+; Sulfite; methymenaquinol 7; H2O; L-Alanine; L-Arginine; L-Asparagine; L-Aspartate; L-Cysteine; L-Glutamine; L-Glutamate; Glycine; L-Histidine; L-Isoleucine; L-Leucine; L-Lysine; L-Methionine; L-Phenylalanine; L-Proline; L-Serine; L-Threonine; L-Tryptophan; L-Tyrosine; L-Valine; D-Glucose; Co2+; Fe2+; 4MOP; Cellotetraose; Putrescine; Succinate; PACT; Niacin; LL-2,6-Diaminopimelate; Citrulline; Prephenate; 4-Hydroxybutanoate; 2-Hydroxybutyrate; 5-10-Methylenetetrahydrofolate; Galactose; Dephospho-CoA; Sarcosine; Nitrite; Dihydropteroate; N-Acetyl-D-glucosamine1-phosphate; N-Acetylputrescine; NH3; Phosphopantetheine; Pantoate; FAD; 2-Dehydropantoate; O2; Sulfate; Selenate; 6-hydroxymethyl dihydropterin; N2.

Boundary reactions, cytosol, leaves the system: Biomass.

Boundary reactions, extracellular, leaves the system: 2-Oxoglutarate; Phosphate; Fumarate; 1,3-Bisphospho-D-glycerate; UDPglucuronate; Uracil; Cysteamine; Formate; UMP; UTP; Dihydroneopterin.